Fatty Acid Metabolism in Halomonas elongata
Subsystem of Halomonas_elongata_ModelV4 (EnuhBlaise/Halomonas-elongata-Genome-Scale-Model), a genome-scale metabolic model of Halomonas elongata. It holds 15 reactions and 5 genes.
The model file names no subsystems; reactions are grouped by the subsystem or pathway that their identifiers have in BiGG, VMH, KEGG or MetaCyc, so a group may be only a fragment of its pathway.

- H2O + Phosphatidyl 1D myo inositol -> 1,2-Diacyl-sn-glycerol (dihexadecanoyl, n-C16:0) + H+ + 1D-myo-Inositol 1-phosphate in the cytosol. PLCD, no gene assigned.
- ATP + 7 CoA + 6 FAD + 6 H2O + 6 NAD+ + Tetradecanoate (n-C14:0) -> 7 Acetyl-CoA + AMP + 6 FADH2 + 6 H+ + 6 NADH + Diphosphate in the cytosol. Fatty acid oxidation (tetradecanoate), encoded by fig_6666666_879901_peg_3266 or (fig_6666666_879901_peg_2360 and fig_6666666_879901_peg_3738).
- Acetyl-CoA + 8 H+ + 3 Malonyl-CoA + 6 NADPH -> 3 CO2 + 4 CoA + 2 H2O + 6 NADP+ + Octanoate (n-C8:0) in the cytosol. Fatty acid synthase  n C80   lumped reaction (EC 2.3.1.85), encoded by fig_6666666_879901_peg_2999 and fig_6666666_879901_peg_3303.
- 3 H+ + Malonyl-CoA + 2 NADPH + Octanoate (n-C8:0) -> CO2 + CoA + Decanoate (n-C10:0) + H2O + 2 NADP+ in the cytosol. Fatty acid synthase  n C100 (EC 2.3.1.85), encoded by fig_6666666_879901_peg_2999 and fig_6666666_879901_peg_3303.
- Decanoate (n-C10:0) + 3 H+ + Malonyl-CoA + 2 NADPH -> CO2 + CoA + Dodecanoate (n-C12:0) + H2O + 2 NADP+ in the cytosol. Fatty acid synthase  n C120 (EC 2.3.1.85), encoded by fig_6666666_879901_peg_2999 and fig_6666666_879901_peg_3303.
- Dodecanoate (n-C12:0) + 3 H+ + Malonyl-CoA + 2 NADPH -> CO2 + CoA + H2O + 2 NADP+ + Tetradecanoate (n-C14:0) in the cytosol. Fatty acid synthase  n C140 (EC 2.3.1.85), encoded by fig_6666666_879901_peg_2999 and fig_6666666_879901_peg_3303.
- 3 H+ + Malonyl-CoA + 2 NADPH + Tetradecanoate (n-C14:0) -> CO2 + CoA + H2O + Hexadecanoate (n-C16:0) + 2 NADP+ in the cytosol. Fatty acid synthase  n C160 (EC 2.3.1.85), encoded by fig_6666666_879901_peg_2999 and fig_6666666_879901_peg_3303.
- ATP + 8 CoA + 7 FAD + 7 H2O + Hexadecanoate (n-C16:0) + 7 NAD+ -> 8 Acetyl-CoA + AMP + 7 FADH2 + 7 H+ + 7 NADH + Diphosphate in the cytosol. Fatty acid oxidation (n-C16:0), encoded by fig_6666666_879901_peg_3266 or (fig_6666666_879901_peg_2360 and fig_6666666_879901_peg_3738).
- 3 H+ + Hexadecanoate (n-C16:0) + Malonyl-CoA + 2 NADPH -> CO2 + CoA + H2O + 2 NADP+ + Octadecanoate (n-C18:0) in the cytosol. Fatty acid synthase  n C180 (EC 2.3.1.85), encoded by fig_6666666_879901_peg_2999 and fig_6666666_879901_peg_3303.
- ATP + 9 CoA + 8 FAD + 8 H2O + 8 NAD+ + Octadecanoate (n-C18:0) -> 9 Acetyl-CoA + AMP + 8 FADH2 + 8 H+ + 8 NADH + Diphosphate in the cytosol. Fatty acid oxidation (octadecanoate), encoded by fig_6666666_879901_peg_3266 or (fig_6666666_879901_peg_2360 and fig_6666666_879901_peg_3738).
- 3 H+ + Malonyl-CoA + 2 NADPH + Octadecanoate (n-C18:0) -> CO2 + CoA + H2O + 2 NADP+ + Arachidic acid in the cytosol. FAS200, encoded by fig_6666666_879901_peg_2999 and fig_6666666_879901_peg_3303.
- 4 H+ + Hexadecanoate (n-C16:0) + Malonyl-CoA + 3 NADPH + O2 -> CO2 + CoA + 3 H2O + 3 NADP+ + Octadecenoate (n-C18:1) in the cytosol. Fatty acid synthase  n C181, encoded by fig_6666666_879901_peg_2999 and fig_6666666_879901_peg_3303.
- ATP + 9 CoA + 7 FAD + 8 H2O + 8 NAD+ + Octadecenoate (n-C18:1) -> 9 Acetyl-CoA + AMP + 7 FADH2 + 8 H+ + 8 NADH + Diphosphate in the cytosol. FAO10, encoded by fig_6666666_879901_peg_3266.
- 4 H+ + Malonyl-CoA + 3 NADPH + O2 + Tetradecanoate (n-C14:0) -> CO2 + CoA + 3 H2O + Hexadecenoate (n-C16:1) + 3 NADP+ in the cytosol. Fatty acid synthase  n C161, encoded by fig_6666666_879901_peg_2999 and fig_6666666_879901_peg_3303.
- ATP + 8 CoA + 6 FAD + 7 H2O + Hexadecenoate (n-C16:1) + 7 NAD+ -> 8 Acetyl-CoA + AMP + 6 FADH2 + 7 H+ + 7 NADH + Diphosphate in the cytosol. FAO11, encoded by fig_6666666_879901_peg_3266.